AGORA2 Streptococcus agalactiae BSU247: Aminosugar metabolism
Organism: Streptococcus agalactiae BSU247
19 reactions and 32 genes.

1. Hexosaminidase, EC 3.2.1.52
   N,N-diacetylchitobiose + H2O <=> 2 N-acetyl-D-glucosamine  (cytosol)
   Genes: SAG0099_RS113430 or SAG0099_RS117990

2. N-Acetylglucosamine Kinase, EC 2.7.1.59
   N-acetyl-D-glucosamine + ATP => N-acetyl-D-glucosamine 6-phosphate(2-) + ADP + H+  (cytosol)

3. Phosphoacetylglucosamine Mutase, EC 5.4.2.3
   N-acetyl-D-glucosamine 6-phosphate(2-) <=> N-Acetyl-D-glucosamine 1-phosphate  (cytosol)
   Genes: WP_000419568.1_B or SAG0099_RS116605 or SAG0099_RS111065 or WP_000419568.1_A or SAG0099_RS119190 or WP_000077176.1

4. UDP-N-Acetylglucosamine Diphosphorylase, EC 2.7.7.23
   N-Acetyl-D-glucosamine 1-phosphate + H+ + UTP => Diphosphate + UDP-N-acetyl-alpha-D-glucosamine(2-)  (cytosol)
   Genes: 1154827.3.1309_5_4.peg

5. UDP-N-acetylglucosamine 2-epimerase, EC 5.1.3.14
   UDP-N-acetyl-alpha-D-glucosamine(2-) <=> UDP-N-acetyl-D-mannosamine  (cytosol)
   Genes: SAG0099_RS111175 or WP_000717639.1

6. beta-1,4-N-acetylmannosaminyltransferase, EC 2.4.1.187
   UDP-N-acetyl-D-mannosamine + Undecaprenyl diphospho N-acetyl-glucosamine <=> N-Acetyl-beta-D-mannosaminyl-1,4-N-acetyl-D- glucosaminyldiphosphoundecaprenol + H+ + UDP  (cytosol)

7. UDP-N-acetyl-D-glucosamine 2-epimerase (Hydrolysis), EC 3.2.1.183, 5.1.3.14, 5.1.3.7
   H2O + UDP-N-acetyl-alpha-D-glucosamine(2-) <=> N-acetyl-D-mannosamine + H+ + UDP  (cytosol)
   Genes: WP_000717639.1 or SAG0099_RS111175

8. N-acetylneuraminate synthase, EC 2.5.1.56, 4.1.3.19
   N-acetyl-D-mannosamine + H2O + Phosphoenolpyruvate => N-acetylneuraminate + phosphate  (cytosol)
   Genes: (WP_000262516.1 or SAG0099_RS111170) or WP_000003966.1

9. N-Acetylneuraminate lyase, EC 4.1.3.3
   N-acetylneuraminate => N-acetyl-D-mannosamine + Pyruvate  (cytosol)
   Genes: (WP_000654091.1 or SAG0099_RS117195) or (WP_000654091.1 or SAG0099_RS117195)

10. N-Acetyl-D-Mannosamine Kinase, EC 2.7.1.60
   N-acetyl-D-mannosamine + ATP => N-acetyl-D-mannosamine 6-phosphate(2-) + ADP + H+  (cytosol)
   Genes: SAG0099_RS117190

11. N-Acetylneuraminate 9-Phosphate Pyruvate-Lyase (Pyruvate-Phosphorylating), EC 2.5.1.57
   N-acetyl-D-mannosamine 6-phosphate(2-) + H2O + Phosphoenolpyruvate => N-Acetylneuraminate 9-phosphate + phosphate  (cytosol)
   Genes: WP_000003966.1

12. N-acetylmannosamine 6-phosphate epimerase, EC 5.1.3.9
   N-acetyl-D-mannosamine 6-phosphate(2-) <=> N-acetyl-D-glucosamine 6-phosphate(2-)  (cytosol)
   Genes: SAG0099_RS117225 or WP_001120325.1

13. N-Acetylglucosamine-6-Phosphate Deacetylase, EC 3.5.1.25
   N-acetyl-D-glucosamine 6-phosphate(2-) + H2O => Acetate + D-Glucosamine 6-phosphate  (cytosol)
   Genes: SAG0099_RS117435 or WP_000170464.1

14. Glucosamine-6-Phosphate Deaminase, EC 3.5.99.6
   D-Glucosamine 6-phosphate + H2O => D-Fructose 6-phosphate + Ammonium  (cytosol)
   Genes: SAG0099_RS112955 or WP_001263962.1

15. Glutamine-Fructose-6-Phosphate Transaminase, EC 2.6.1.16
   D-Fructose 6-phosphate + L-glutamine => D-Glucosamine 6-phosphate + L-glutamate  (cytosol)
   Genes: 1154827.3.1819.peg

16. CMP Sialic Acid Synthase, EC 2.7.7.43
   N-acetylneuraminate + CTP => CMP-N-acetyl-beta-neuraminate(2-) + Diphosphate  (cytosol)
   Genes: SAG0099_RS111180

17. UDP-N-Acetylglucosamine 4-Epimerase, EC 5.1.3.7
   UDP-N-acetyl-alpha-D-glucosamine(2-) <=> UDP-N-acetyl-D-galactosamine(2-)  (cytosol)
   Genes: SAG0099_RS116180 or SAG0099_RS114270 or WP_000279623.1

18. UDP-N-acetylglucosamine 1-carboxyvinyltransferase (EC 2.5.1.7)
   Phosphoenolpyruvate + UDP-N-acetyl-alpha-D-glucosamine(2-) <=> phosphate + UDP-N-acetyl-3-O-(1-carboxyvinyl)-D-glucosamine  (cytosol)
   Genes: WP_001226236.1 or SAG0099_RS112635 or WP_000357880.1 or SAG0099_RS112750

19. UDPglucosamine 4-epimerase
   UDP-glucosamine <=> UDP-galactosamine  (cytosol)
   Genes: WP_000279623.1 or SAG0099_RS114270 or SAG0099_RS116180

Genes: WP_000419568.1_B, SAG0099_RS116605, SAG0099_RS111065, WP_000419568.1_A, SAG0099_RS119190, WP_000077176.1, WP_000003966.1, WP_000262516.1, SAG0099_RS111170, WP_000654091.1, SAG0099_RS117195, SAG0099_RS117435, WP_000170464.1, SAG0099_RS113430, SAG0099_RS117990, SAG0099_RS117225, WP_001120325.1, SAG0099_RS117190, SAG0099_RS111180, WP_000279623.1, SAG0099_RS114270, SAG0099_RS116180, SAG0099_RS112955, WP_001263962.1, 1154827.3.1819.peg, SAG0099_RS111175, WP_000717639.1, WP_001226236.1, SAG0099_RS112635, WP_000357880.1, SAG0099_RS112750, 1154827.3.1309_5_4.peg